One subsystem of NT5074 (franciscozorrilla/melanie_screen_GEMs), a genome-scale metabolic model of an organism or community that the file does not name: 9 reactions and 7 genes.
The model file names no subsystems; reactions are grouped by the subsystem or pathway that their identifiers have in BiGG, VMH, KEGG or MetaCyc, so a group may be only a fragment of its pathway.

reaction | equation | compartment | EC | gene rule | PMID
L-alanine dehydrogenase | L-Alanine + H2O + NAD+ => H+ + NADH + Ammonium + Pyruvate | cytosol | 1.4.1.1 | NZ_CP050956_1_25 | -
Carboxyspermidine dehydrogenase | L-Aspartate 4-semialdehyde + H+ + NADPH + Putrescine => H2O + NADP+ + Carboxyspermidine | cytosol | 1.5.1.43 | NZ_CP050956_1_3942 | -
Carboxynorspermidine decarboxylase | H+ + Carboxyspermidine => CO2 + Spermidine | cytosol | 4.1.1.96 | NZ_CP050956_1_3403 | -
LL-diaminopimelate aminotransferase | LL-2,6-Diaminoheptanedioate + 2-Oxoglutarate => L-Glutamate + H+ + H2O + 2,3,4,5-Tetrahydrodipicolinate | cytosol | 2.6.1.83 | NZ_CP050956_1_2849 | -
Phenylacetate-CoA ligase (hydroxyphenylacetate) | ATP + CoA + 4-Hydroxyphenylacetate => AMP + Diphosphate + 4 Hydroxyphenylacetyl CoA C29H42N7O18P3S | cytosol | 6.2.1.- | NZ_CP050956_1_3355 or NZ_CP050956_1_3656 | -
Phenylacetate-CoA ligase (indoleacetate) | ATP + CoA + Indole 3 acetate => AMP + Diphosphate + S-2-(indol-3-yl)acetyl-CoA | cytosol | - | NZ_CP050956_1_3355 or NZ_CP050956_1_3656 | -
Pyridoxal-5-phosphate synthase | Glyceraldehyde 3-phosphate + L-Glutamine + Alpha-D-Ribose 5-phosphate => L-Glutamate + H+ + 3 H2O + Phosphate + Pyridoxal 5'-phosphate | cytosol | - | - | -
PUTA3 | L-Glutamate 5-semialdehyde + H2O + NAD+ => L-Glutamate + 2 H+ + NADH | cytosol | 1.2.1.88 | NZ_CP050956_1_721 | -
Phosphoserine:homoserine phosphotransferase | L-Homoserine + O-Phospho-L-serine => O-Phospho-L-homoserine + L-Serine | cytosol | - | - | -

Subsystem: Amino Acid Metabolism